Isoquinoline alkaloid biosynthesis in Nitrosomonas europaea ATCC 19718
Subsystem of Nitrosomonas_0 (cgj-tang/MAMBO_MCMC_run), a genome-scale metabolic model of Nitrosomonas europaea ATCC 19718. It holds 3 reactions and 1 gene.
The model file names no subsystems; reactions are grouped by the subsystem or pathway that their identifiers have in BiGG, VMH, KEGG or MetaCyc, so a group may be only a fragment of its pathway.

1. (S)-Tetrahydrocolumbamine:oxigen oxidoreductase, EC 1.3.3.8
   2 O2 + H+ + Isocorypalmine <=> 2 H2O2 + Columbamine  (cytosol_0)
   Genes: fig|228410.6.peg.2493

2. tetrahydropalmatine:oxygen oxidoreductase, EC 1.3.3.8
   2 O2 + H+ + Tetrahydropalmatine <=> 2 H2O2 + Palmatine  (cytosol_0)
   Genes: fig|228410.6.peg.2493

3. (S)-Tetrahydroberberine:oxigen oxidoreductase, EC 1.3.3.8
   2 O2 + H+ + (S)-Canadine <=> 2 H2O2 + Berberine  (cytosol_0)
   Genes: fig|228410.6.peg.2493